One subsystem of AGORA2 Escherichia coli O104 H4 str LB226692, a genome-scale metabolic model of Escherichia coli O104 H4 str LB226692, version 2.01: 20 reactions and 24 genes.

reaction | equation | compartment | EC | gene rule | PMID
Methyltransferase | 5 Methyltetrahydropteroyltri L glutamate + S-Adenosyl-L-homocysteine + H+ <=> S-Adenosyl-L-methionine + Tetrahydropteroyltri L glutamate | cytosol | 2.1.1.- | Escherichia_coli_O104_H4_str_LB226692__.RAST.CDS.1318 | -
S-adenosylhomocysteine nucleosidase reversible | S-Adenosyl-L-homocysteine + H2O <=> Adenine + S-Ribosyl-L-homocysteine | cytosol | 3.2.2.9 | Escherichia_coli_O104_H4_str_LB226692__.RAST.CDS.489 and Escherichia_coli_O104_H4_str_LB226692__.RAST.CDS.489 | -
S-ribosylhomocysteine cleavage enzyme | S-Ribosyl-L-homocysteine => 4,5-dihydroxy-2,3-pentanedione + L-homocysteine | cytosol | 4.4.1.21 | Escherichia_coli_O104_H4_str_LB226692__.RAST.CDS.2727 | -
Cystathionine Beta-Synthase | L-homocysteine + L-serine => L-cystathionine + H2O | cytosol | 4.2.1.22 | 1040638.5.2717_5.peg or 1040638.5.2724_7.peg | -
cystathionine b-lyase | L-cystathionine + H2O => L-homocysteine + Ammonium + Pyruvate | cytosol | 4.4.1.8 | 1040638.5.3465_18.peg | -
Methionine Synthase | 5-Methyltetrahydrofolate + L-homocysteine => H+ + L-methionine + 5,6,7,8-Tetrahydrofolate | cytosol | 2.1.1.13 | 1040638.5.4592.peg | -
Methionine Adenosyltransferase | ATP + H2O + L-methionine => S-Adenosyl-L-methionine + phosphate + Diphosphate | cytosol | 2.5.1.6 | Escherichia_coli_O104_H4_str_LB226692__.RAST.CDS.2433 | -
L-methionine-S-oxide reductase, reversible | L-Methionine Sulfoxide + Reduced thioredoxin <=> H2O + L-methionine + Oxidized thioredoxin | cytosol | 1.8.4.13, 1.8.4.14 | Escherichia_coli_O104_H4_str_LB226692__.RAST.CDS.865 | -
cysteine synthase (Thiosulfate) | O-Acetyl-L-serine + Reduced thioredoxin + thiosulfate(2-) <=> Acetate + L-cysteine + H+ + Sulfite + Oxidized thioredoxin | cytosol | 2.5.1.47 | Escherichia_coli_O104_H4_str_LB226692__.RAST.CDS.2978 | -
Cysteine Desulfhydrase | L-cysteine + H2O => Hydrogen sulfide + Ammonium + Pyruvate | cytosol | 4.4.1.1 | Escherichia_coli_O104_H4_str_LB226692__.RAST.CDS.2259 | -
cysteine synthase | O-Acetyl-L-serine + Hydrogen sulfide => Acetate + L-cysteine + H+ | cytosol | 2.5.1.47 | 1040638.5.2717_5.peg or 1040638.5.2724_7.peg | -
O-Acetyl-L-homoserine succinate-lyase (adding cysteine) | O-Acetyl-L-homoserine + L-cysteine => Acetate + L-cystathionine + H+ | cytosol | 2.5.1.48 | 1040638.5.4513.peg | -
O-succinylhomoserine lyase reversible | L-cysteine + O-Succinyl-L-homoserine <=> L-cystathionine + H+ + Succinate | cytosol | 4.2.99.9 | Escherichia_coli_O104_H4_str_LB226692__.RAST.CDS.1198 | -
O-succinylhomoserine lyase (elimination), reversible | H2O + O-Succinyl-L-homoserine <=> 2-Oxobutanoate + H+ + Ammonium + Succinate | cytosol | 4.2.99.9 | Escherichia_coli_O104_H4_str_LB226692__.RAST.CDS.1198 | -
5 methyltetrahydropteroyltriglutamate homocysteine S methyltransferase | 5 Methyltetrahydropteroyltri L glutamate + L-homocysteine => L-methionine + Tetrahydropteroyltri L glutamate | cytosol | 2.1.1.14 | 1040638.5.4394_18.peg | -
homoserine O-succinyltransferase | L-homoserine + Succinyl-CoA => CoA + O-Succinyl-L-homoserine | cytosol | 2.3.1.46 | 1040638.5.4584.peg | -
RE3009C | Phosphoadenosine phosphosulfate + Reduced thioredoxin => 2 H+ + adenosine 3,5-bismonophosphate(4-) + Sulfite + Oxidized thioredoxin | cytosol | - | Escherichia_coli_O104_H4_str_LB226692__.RAST.CDS.2640 and unknown gene | -
Serine acetyltransferase (EC 2.3.1.30) | Acetyl-CoA + L-serine => O-Acetyl-L-serine + CoA | cytosol | 2.3.1.30 | 1040638.5.374_4.peg or 1040638.5.4160_1.peg or 1040638.5.5516_1.peg | -
2-keto-4-methylthiobutyrate transamination | 2-keto-4-methylthiobutyrate + L-glutamate => 2-Oxoglutarate + L-methionine | cytosol | 2.6.1.5, 2.6.1.57 | Escherichia_coli_O104_H4_str_LB226692__.RAST.CDS.31 or Escherichia_coli_O104_H4_str_LB226692__.RAST.CDS.5325 | -
L-Serine Ammonia-Lyase Ec:4.3.1.17 | L-serine => Ammonium + Pyruvate | cytosol | 4.3.1.17 | (Escherichia_coli_O104_H4_str_LB226692__.RAST.CDS.3710 or Escherichia_coli_O104_H4_str_LB226692__.RAST.CDS.2154 or Escherichia_coli_O104_H4_str_LB226692__.RAST.CDS.2598) and (Escherichia_coli_O104_H4_str_LB226692__.RAST.CDS.3710 or Escherichia_coli_O104_H4_str_LB226692__.RAST.CDS.2598 or Escherichia_coli_O104_H4_str_LB226692__.RAST.CDS.2154) | -

Genes: Escherichia_coli_O104_H4_str_LB226692__.RAST.CDS.1318, Escherichia_coli_O104_H4_str_LB226692__.RAST.CDS.489, Escherichia_coli_O104_H4_str_LB226692__.RAST.CDS.2259, 1040638.5.2717_5.peg, 1040638.5.2724_7.peg, Escherichia_coli_O104_H4_str_LB226692__.RAST.CDS.2978, 1040638.5.3465_18.peg, 1040638.5.4584.peg, Escherichia_coli_O104_H4_str_LB226692__.RAST.CDS.2433, 1040638.5.4513.peg, 1040638.5.4592.peg, Escherichia_coli_O104_H4_str_LB226692__.RAST.CDS.865, 1040638.5.4394_18.peg, Escherichia_coli_O104_H4_str_LB226692__.RAST.CDS.2640, Escherichia_coli_O104_H4_str_LB226692__.RAST.CDS.2727, 1040638.5.374_4.peg, 1040638.5.4160_1.peg, 1040638.5.5516_1.peg, Escherichia_coli_O104_H4_str_LB226692__.RAST.CDS.1198, Escherichia_coli_O104_H4_str_LB226692__.RAST.CDS.31, Escherichia_coli_O104_H4_str_LB226692__.RAST.CDS.5325, Escherichia_coli_O104_H4_str_LB226692__.RAST.CDS.3710, Escherichia_coli_O104_H4_str_LB226692__.RAST.CDS.2154, Escherichia_coli_O104_H4_str_LB226692__.RAST.CDS.2598

Subsystem: Methionine and cysteine metabolism